Pathway: Microbial metabolism in diverse environments - Burkholderia multivorans ATCC BAA-247 (part 3 of 3)
KEGG pathway bmul01120
Organism: Burkholderia multivorans ATCC BAA-247 (Prokaryotes > Bacteria > Betaproteobacteria > Burkholderia)
The steps and any description are KEGG's general ones. This genome's genes are matched to them by orthology.

[Further reactions]
  D-Glucose 1-phosphate <=> alpha-D-Glucose 6-phosphate (R00959, EC 5.4.2.2). Catalysed by phosphomannomutase / phosphoglucomutase: NP80_900.
  Butanal <=> Butanoyl-CoA. Butanal + CoA + NAD+ <=> Butanoyl-CoA + NADH + H+ (R01172, EC 1.2.1.10). Catalysed by acetaldehyde dehydrogenase: NP80_3433, NP80_3872.
  Butanoyl-CoA <=> Crotonoyl-CoA. Butanoyl-CoA + NAD+ <=> Crotonoyl-CoA + NADH + H+ (R01171, EC 1.3.1.44). Catalysed by enoyl-[acyl-carrier protein] reductase / trans-2-enoyl-CoA reductase (NAD+): NP80_3219.
  myo-Inositol <=> 2,4,6/3,5-Pentahydroxycyclohexanone. myo-Inositol + NAD+ <=> 2,4,6/3,5-Pentahydroxycyclohexanone + NADH + H+ (R01183, EC 1.1.1.18). Catalysed by myo-inositol 2-dehydrogenase / D-chiro-inositol 1-dehydrogenase: NP80_1509, iolG (NP80_2821).
  2,4,6/3,5-Pentahydroxycyclohexanone <=> 3D-3,5/4-Trihydroxycyclohexane-1,2-dione. 2,4,6/3,5-Pentahydroxycyclohexanone <=> 3D-3,5/4-Trihydroxycyclohexane-1,2-dione + H2O (R02782, EC 4.2.1.44). Catalysed by inosose dehydratase: iolE (NP80_1502), NP80_1510.
  3D-3,5/4-Trihydroxycyclohexane-1,2-dione <=> 5-Deoxy-D-glucuronate. 3D-3,5/4-Trihydroxycyclohexane-1,2-dione + H2O <=> 5-Deoxy-D-glucuronate (R08603, EC 3.7.1.22). Catalysed by 3D-(3,5/4)-trihydroxycyclohexane-1,2-dione acylhydrolase (decyclizing): iolD (NP80_1503).
  5-Deoxy-D-glucuronate <=> 2-Deoxy-5-keto-D-gluconic acid (R08503, EC 5.3.1.30). Catalysed by 5-deoxy-glucuronate isomerase: iolB (NP80_1501).
  2-Deoxy-5-keto-D-gluconic acid <=> 2-Deoxy-5-keto-D-gluconic acid 6-phosphate. 2-Deoxy-5-keto-D-gluconic acid + ATP <=> 2-Deoxy-5-keto-D-gluconic acid 6-phosphate + ADP (R05661, EC 2.7.1.92). Catalysed by 5-dehydro-2-deoxygluconokinase: iolC (NP80_1504).
  Benzoyl phosphate <=> Benzoate. Benzoyl phosphate + H2O <=> Benzoate + Orthophosphate (R01421, EC 3.6.1.7). Catalysed by acylphosphatase: acyP (NP80_3297).
  Pyridoxine <=> Pyridoxal. Pyridoxine + NADP+ <=> Pyridoxal + NADPH + H+ (R01708, EC 1.1.1.65). Catalysed by pyridoxine 4-dehydrogenase: NP80_1446.
  Pyridoxamine <=> Pyridoxal. Pyridoxamine + H2O + Oxygen <=> Pyridoxal + Ammonia + Hydrogen peroxide (R01710, EC 1.4.3.5). Catalysed by pyridoxamine 5'-phosphate oxidase: pdxH (NP80_2710).
  Pyridoxine <=> Pyridoxal. Pyridoxine + Oxygen <=> Pyridoxal + Hydrogen peroxide (R01711, EC 1.4.3.5). Catalysed by pyridoxamine 5'-phosphate oxidase: pdxH.
  L-Homoserine <=> O-Phospho-L-homoserine. ATP + L-Homoserine <=> ADP + O-Phospho-L-homoserine (R01771, EC 2.7.1.39). Catalysed by homoserine kinase type II: thrB (NP80_3833).
  O-Phospho-L-homoserine <=> L-Threonine. O-Phospho-L-homoserine + H2O <=> L-Threonine + Orthophosphate (R01466, EC 4.2.3.1). Catalysed by threonine synthase: thrC (NP80_1913).
  L-Threonine <=> Glycine. L-Threonine <=> Glycine + Acetaldehyde (R00751, EC 4.1.2.48). Catalysed by threonine aldolase: NP80_3231.
  L-Homoserine <=> L-Aspartate 4-semialdehyde. L-Homoserine + NAD+ <=> L-Aspartate 4-semialdehyde + NADH + H+ (R01773, EC 1.1.1.3). Catalysed by homoserine dehydrogenase: NP80_1914.
  L-Homoserine <=> L-Aspartate 4-semialdehyde. L-Homoserine + NADP+ <=> L-Aspartate 4-semialdehyde + NADPH + H+ (R01775, EC 1.1.1.3). Catalysed by homoserine dehydrogenase: NP80_1914.
  L-Homoserine <=> O-Succinyl-L-homoserine. Succinyl-CoA + L-Homoserine <=> CoA + O-Succinyl-L-homoserine (R01777, EC 2.3.1.46). Catalysed by homoserine O-acetyltransferase/O-succinyltransferase: metX (NP80_22).
  Androstenedione <=> Androsta-1,4-diene-3,17-dione. Androstenedione + Acceptor <=> Androsta-1,4-diene-3,17-dione + Reduced acceptor (R09884, EC 1.3.99.4). Catalysed by 3-oxosteroid 1-dehydrogenase: NP80_3988.
  Pectate <=> Digalacturonate. Pectate + H2O <=> Digalacturonate + Pectate (R02360, EC 3.2.1.15). Catalysed by polygalacturonase: pglA (NP80_5676).
  2,4-Diketo-3-deoxy-L-fuconate <=> (S)-Lactate. 2,4-Diketo-3-deoxy-L-fuconate + H2O <=> (S)-Lactate + Pyruvate (R10691, EC 3.7.1.26). Catalysed by 2,4-didehydro-3-deoxy-L-rhamnonate hydrolase: NP80_4944, NP80_5227.
  (4R,7R)-4-Isopropenyl-7-methyl-2-oxo-oxepanone <=> (3R)-6-Hydroxy-3-isopropenyl-heptanoate. (4R,7R)-4-Isopropenyl-7-methyl-2-oxo-oxepanone + H2O <=> (3R)-6-Hydroxy-3-isopropenyl-heptanoate (R06390, EC 3.1.1.83). Catalysed by epsilon-lactone hydrolase: NP80_2879, NP80_4819.
  epsilon-Caprolactone <=> 6-Hydroxyhexanoic acid. epsilon-Caprolactone + H2O <=> 6-Hydroxyhexanoic acid (R03751, EC 3.1.1.17, 3.1.1.83). Catalysed by gluconolactonase: NP80_4828; epsilon-lactone hydrolase: NP80_2879, NP80_4819.
  4-Hydroxyphenylacetate <=> 3,4-Dihydroxyphenylacetate. 4-Hydroxyphenylacetate + Oxygen + NADH + H+ <=> 3,4-Dihydroxyphenylacetate + NAD+ + H2O (R02698, EC 1.14.14.9). Catalysed by flavin reductase (NADH): hpaC (NP80_3634), NP80_3647.
  N-Succinyl-LL-2,6-diaminoheptanedioate <=> LL-2,6-Diaminoheptanedioate. N-Succinyl-LL-2,6-diaminoheptanedioate + H2O <=> Succinate + LL-2,6-Diaminoheptanedioate (R02734, EC 3.5.1.18). Catalysed by succinyl-diaminopimelate desuccinylase: dapE (NP80_2090).
  LL-2,6-Diaminoheptanedioate <=> meso-2,6-Diaminoheptanedioate (R02735, EC 5.1.1.7). Catalysed by diaminopimelate epimerase: dapF (NP80_2).
  meso-2,6-Diaminoheptanedioate <=> L-Lysine. meso-2,6-Diaminoheptanedioate <=> L-Lysine + CO2 (R00451, EC 4.1.1.20). Catalysed by diaminopimelate decarboxylase: lysA (NP80_4813).
  4-Hydroxy-3-methoxy-benzaldehyde <=> Vanillate. 4-Hydroxy-3-methoxy-benzaldehyde + NAD+ + H2O <=> Vanillate + NADH + H+ (R05699, EC 1.2.1.67). Catalysed by vanillin dehydrogenase: NP80_3342.
  Vanillate <=> 3,4-Dihydroxybenzoate. Vanillate + Oxygen + NADH + H+ <=> 3,4-Dihydroxybenzoate + NAD+ + H2O + Formaldehyde (R05274, EC 1.14.13.82). Catalysed by vanillate monooxygenase: NP80_3339; vanillate monooxygenase ferredoxin subunit: NP80_3340.
  2-Carboxy-2,5-dihydro-5-oxofuran-2-acetate <=> 3-Carboxy-cis,cis-muconate (R03307, EC 5.5.1.2). Catalysed by 3-carboxy-cis,cis-muconate cycloisomerase: pcaB (NP80_3451).
  2-Carboxy-2,5-dihydro-5-oxofuran-2-acetate <=> 2-Oxo-2,3-dihydrofuran-5-acetate. 2-Carboxy-2,5-dihydro-5-oxofuran-2-acetate <=> 2-Oxo-2,3-dihydrofuran-5-acetate + CO2 (R03470, EC 4.1.1.44). Catalysed by 4-carboxymuconolactone decarboxylase: NP80_1903, pcaC (NP80_3453), NP80_3678, NP80_4016, NP80_4120, NP80_5332.
  3-Hydroxy-3-(4-methylpent-3-en-1-yl)glutaryl-CoA <=> 7-Methyl-3-oxo-6-octenoyl-CoA. 3-Hydroxy-3-(4-methylpent-3-en-1-yl)glutaryl-CoA <=> 7-Methyl-3-oxo-6-octenoyl-CoA + Acetate (R08090, EC 4.1.3.4). Catalysed by hydroxymethylglutaryl-CoA lyase: NP80_1778, NP80_3082.
  7-Methyl-3-oxo-6-octenoyl-CoA <=> 5-Methylhex-4-enoyl-CoA + Acetyl-CoA. 7-Methyl-3-oxo-6-octenoyl-CoA + CoA <=> 5-Methylhex-4-enoyl-CoA + Acetyl-CoA (R08091, EC 2.3.1.16). Catalysed by acetyl-CoA acyltransferase: NP80_2853.
  (2E)-5-Methylhexa-2,4-dienoyl-CoA <=> 3-Hydroxy-5-methylhex-4-enoyl-CoA. (2E)-5-Methylhexa-2,4-dienoyl-CoA + H2O <=> 3-Hydroxy-5-methylhex-4-enoyl-CoA (R08093, EC 4.2.1.17). Catalysed by enoyl-CoA hydratase: NP80_577.
  5-Methyl-3-oxo-4-hexenoyl-CoA <=> 3-Methylcrotonyl-CoA. 5-Methyl-3-oxo-4-hexenoyl-CoA + CoA <=> 3-Methylcrotonyl-CoA + Acetyl-CoA (R08095, EC 2.3.1.16). Catalysed by acetyl-CoA acyltransferase: NP80_2853.
  4-Hydroxyphenylglyoxylate <=> 4-Hydroxybenzaldehyde. 4-Hydroxyphenylglyoxylate <=> 4-Hydroxybenzaldehyde + CO2 (R02672, EC 4.1.1.7). Catalysed by benzoylformate decarboxylase: NP80_2724.
  2-Chloromaleylacetate <=> 2-Maleylacetate. 2-Chloromaleylacetate + NADH <=> 2-Maleylacetate + NAD+ + Cl- (R05355, EC 1.3.1.32). Catalysed by maleylacetate reductase: NP80_5273, NP80_5282.
  2-Aminoethylphosphonate <=> Phosphonoacetaldehyde. 2-Aminoethylphosphonate + Pyruvate <=> Phosphonoacetaldehyde + L-Alanine (R04152, EC 2.6.1.37). Catalysed by 2-aminoethylphosphonate-pyruvate transaminase: phnW (NP80_118), NP80_4146, phnW (NP80_5127).
  O-Phospho-L-serine <=> 3-Phosphonooxypyruvate. O-Phospho-L-serine + 2-Oxoglutarate <=> 3-Phosphonooxypyruvate + L-Glutamate (R04173, EC 2.6.1.52). Catalysed by phosphoserine aminotransferase: serC (NP80_1143).
  2,3,4,5-Tetrahydrodipicolinate <=> (2S,4S)-4-Hydroxy-2,3,4,5-tetrahydrodipicolinate. 2,3,4,5-Tetrahydrodipicolinate + NAD+ + H2O <=> (2S,4S)-4-Hydroxy-2,3,4,5-tetrahydrodipicolinate + NADH + H+ (R04198, EC 1.17.1.8). Catalysed by 4-hydroxy-tetrahydrodipicolinate reductase: dapB (NP80_684).
  2,3,4,5-Tetrahydrodipicolinate <=> (2S,4S)-4-Hydroxy-2,3,4,5-tetrahydrodipicolinate. 2,3,4,5-Tetrahydrodipicolinate + NADP+ + H2O <=> (2S,4S)-4-Hydroxy-2,3,4,5-tetrahydrodipicolinate + NADPH + H+ (R04199, EC 1.17.1.8). Catalysed by 4-hydroxy-tetrahydrodipicolinate reductase: dapB.
  3-Chloro-cis,cis-muconate <=> Protoanemonin. 3-Chloro-cis,cis-muconate <=> Protoanemonin + Hydrochloric acid + CO2 (R05390, EC 5.5.1.1). Catalysed by muconate cycloisomerase: NP80_3319, NP80_3760.
  Protoanemonin <=> cis-Acetylacrylate. Protoanemonin + H2O <=> cis-Acetylacrylate (R05510, EC 3.1.1.45). Catalysed by carboxymethylenebutenolidase: NP80_317, NP80_3842, NP80_3867, NP80_5385.
  2-Pyrone-4,6-dicarboxylate <=> (1E)-4-Oxobut-1-ene-1,2,4-tricarboxylate. 2-Pyrone-4,6-dicarboxylate + H2O <=> (1E)-4-Oxobut-1-ene-1,2,4-tricarboxylate (R04277, EC 3.1.1.57). Catalysed by 2-pyrone-4,6-dicarboxylate lactonase: NP80_1640.
  2-Bromomaleylacetate <=> 2-Maleylacetate. 2-Bromomaleylacetate + NADH + H+ <=> 2-Maleylacetate + NAD+ + Bromide (R07781, EC 1.3.1.32). Catalysed by maleylacetate reductase: NP80_5273, NP80_5282.
  2,3,4,5-Tetrahydrodipicolinate <=> N-Succinyl-2-L-amino-6-oxoheptanedioate. Succinyl-CoA + 2,3,4,5-Tetrahydrodipicolinate + H2O <=> CoA + N-Succinyl-2-L-amino-6-oxoheptanedioate (R04365, EC 2.3.1.117). Catalysed by 2,3,4,5-tetrahydropyridine-2,6-dicarboxylate N-succinyltransferase: dapD (NP80_2088).
  N-Succinyl-LL-2,6-diaminoheptanedioate <=> N-Succinyl-2-L-amino-6-oxoheptanedioate. N-Succinyl-LL-2,6-diaminoheptanedioate + 2-Oxoglutarate <=> N-Succinyl-2-L-amino-6-oxoheptanedioate + L-Glutamate (R04475, EC 2.6.1.17). Catalysed by acetylornithine/N-succinyldiaminopimelate aminotransferase: argD (NP80_2635); N-succinyldiaminopimelate aminotransferase: dapC (NP80_2087).
  4-Carboxy-4-hydroxy-2-oxoadipate <=> (1E,3E)-4-Hydroxybuta-1,3-diene-1,2,4-tricarboxylate. 4-Carboxy-4-hydroxy-2-oxoadipate <=> (1E)-4-Oxobut-1-ene-1,2,4-tricarboxylate + H2O (R04478, EC 4.2.1.83). Catalysed by 4-oxalmesaconate hydratase: ligJ (NP80_4019), ligJ (NP80_5251).
  cis-4-Carboxymethylenebut-2-en-4-olide <=> 2-Maleylacetate. cis-4-Carboxymethylenebut-2-en-4-olide + H2O <=> 2-Maleylacetate (R03893, EC 3.1.1.45). Catalysed by carboxymethylenebutenolidase: NP80_317, NP80_3842, NP80_3867, NP80_5385.
  Ethanol <=> Acetaldehyde. Ethanol + 2 Ferricytochrome c <=> 2 Ferrocytochrome c + Acetaldehyde + 2 H+ (R05198, EC 1.1.2.8). Catalysed by alcohol dehydrogenase (cytochrome c): NP80_5666.
  2-Chloroethanol <=> Chloroacetaldehyde. 2-Chloroethanol + 2 Ferricytochrome c <=> Chloroacetaldehyde + 2 Ferrocytochrome c + 2 H+ (R05285, EC 1.1.2.8). Catalysed by alcohol dehydrogenase (cytochrome c): NP80_5666.
  Chloroacetaldehyde <=> Chloroacetic acid. Chloroacetaldehyde + NAD+ + H2O <=> Chloroacetic acid + NADH + H+ (R05286, EC 1.2.1.3). Catalysed by aldehyde dehydrogenase (NAD+): NP80_2564, NP80_3734, NP80_5221, NP80_5283.
  Chloroacetic acid <=> Glycolate. Chloroacetic acid + H2O <=> Glycolate + Hydrochloric acid (R05287, EC 3.8.1.2, 3.8.1.3). Catalysed by 2-haloacid dehalogenase: dehII (NP80_2109), dehII (NP80_4080), NP80_548; haloacetate dehalogenase: NP80_3087.
  4-Methylmuconolactone <=> 3-Methyl-cis,cis-hexadienedioate (R05300, EC 5.5.1.1). Catalysed by muconate cycloisomerase: NP80_3319, NP80_3760.
  trans-3-Chloro-2-propene-1-ol <=> trans-3-Chloroallyl aldehyde. trans-3-Chloro-2-propene-1-ol + NAD+ <=> trans-3-Chloroallyl aldehyde + NADH + H+ (R05233, EC 1.1.1.1). Catalysed by alcohol dehydrogenase: NP80_1832; S-(hydroxymethyl)glutathione dehydrogenase / alcohol dehydrogenase: NP80_2745.
  trans-3-Chloroallyl aldehyde <=> trans-3-Chloroacrylic acid. trans-3-Chloroallyl aldehyde + H2O <=> trans-3-Chloroacrylic acid + 2 H+ (R05237, EC 1.2.1.3). Catalysed by aldehyde dehydrogenase (NAD+): NP80_2564, NP80_3734, NP80_5221, NP80_5283.
  cis-3-Chloro-2-propene-1-ol <=> cis-3-Chloroallyl aldehyde. cis-3-Chloro-2-propene-1-ol + NAD+ <=> cis-3-Chloroallyl aldehyde + NADH + H+ (R05234, EC 1.1.1.1). Catalysed by alcohol dehydrogenase: NP80_1832; S-(hydroxymethyl)glutathione dehydrogenase / alcohol dehydrogenase: NP80_2745.
  cis-3-Chloroallyl aldehyde <=> cis-3-Chloroacrylic acid. cis-3-Chloroallyl aldehyde + H2O <=> cis-3-Chloroacrylic acid + 2 H+ (R05238, EC 1.2.1.3). Catalysed by aldehyde dehydrogenase (NAD+): NP80_2564, NP80_3734, NP80_5221, NP80_5283.
  Phenylacetaldehyde <=> Phenylacetic acid. Phenylacetaldehyde + NAD+ + H2O <=> Phenylacetic acid + NADH + H+ (R02536, EC 1.2.1.39). Catalysed by phenylacetaldehyde dehydrogenase: NP80_4727, NP80_4955.
  Benzoylacetyl-CoA <=> Benzoyl-CoA. Benzoylacetyl-CoA + CoA <=> Benzoyl-CoA + Acetyl-CoA (R05506, EC 2.3.1.16). Catalysed by acetyl-CoA acyltransferase: NP80_2853.
  3-(3-Hydroxyphenyl)propanoic acid <=> 3-(2,3-Dihydroxyphenyl)propanoate. 3-(3-Hydroxyphenyl)propanoic acid + Oxygen + NADH + H+ <=> 3-(2,3-Dihydroxyphenyl)propanoate + H2O + NAD+ (R06786, EC 1.14.13.127). Catalysed by 3-(3-hydroxy-phenyl)propionate hydroxylase: NP80_3429, NP80_5229, NP80_833.
  Phenylpropanoate <=> cis-3-(Carboxy-ethyl)-3,5-cyclo-hexadiene-1,2-diol. Phenylpropanoate + Oxygen + NADH + H+ <=> cis-3-(Carboxy-ethyl)-3,5-cyclo-hexadiene-1,2-diol + NAD+ (R06782, EC 1.14.12.19). Catalysed by 3-phenylpropionate/trans-cinnamate dioxygenase ferredoxin reductase component: NP80_2815, NP80_4614; 3-phenylpropionate/trans-cinnamate dioxygenase ferredoxin component: NP80_2816, NP80_4626.
  4-Chlorocatechol <=> 3-Chloro-cis,cis-muconate. 4-Chlorocatechol + Oxygen <=> 3-Chloro-cis,cis-muconate (R04258, EC 1.13.11.1). Catalysed by catechol 1,2-dioxygenase: catA.
  cis-2-Chloro-4-carboxymethylenebut-2-en-1,4-olide <=> 2-Chloromaleylacetate. cis-2-Chloro-4-carboxymethylenebut-2-en-1,4-olide + H2O <=> 2-Chloromaleylacetate (R05511, EC 3.1.1.45). Catalysed by carboxymethylenebutenolidase: NP80_317, NP80_3842, NP80_3867, NP80_5385.
  trans-4-Carboxymethylenebut-2-en-4-olide <=> 2-Maleylacetate. trans-4-Carboxymethylenebut-2-en-4-olide + H2O <=> 2-Maleylacetate (R06838, EC 3.1.1.45). Catalysed by carboxymethylenebutenolidase: NP80_317, NP80_3842, NP80_3867, NP80_5385.
  D-Mannonate <=> 2-Dehydro-3-deoxy-D-gluconate. D-Mannonate <=> 2-Dehydro-3-deoxy-D-gluconate + H2O (R05606, EC 4.2.1.8). Catalysed by mannonate dehydratase: uxuA (NP80_4459).
  Ferulate <=> Feruloyl-CoA. Ferulate + CoA + ATP <=> Feruloyl-CoA + Products of ATP breakdown (R05744, EC 6.2.1.34). Catalysed by trans-feruloyl-CoA synthase: NP80_3341.
  N-Cyclohexylformamide <=> Cyclohexyl isocyanide. N-Cyclohexylformamide <=> Cyclohexyl isocyanide + H2O (R05771, EC 4.2.1.103). Catalysed by cyclohexyl-isocyanide hydratase: NP80_2794.
  (4S,7R)-4-Isopropenyl-7-methyl-2-oxo-oxepanone <=> (3S)-6-Hydroxy-3-isopropenyl-heptanoate. (4S,7R)-4-Isopropenyl-7-methyl-2-oxo-oxepanone + H2O <=> (3S)-6-Hydroxy-3-isopropenyl-heptanoate (R06392, EC 3.1.1.83). Catalysed by epsilon-lactone hydrolase: NP80_2879, NP80_4819.
  2,5-Dichloro-carboxymethylenebut-2-en-4-olide <=> 2,5-Dichloro-4-oxohex-2-enedioate. 2,5-Dichloro-carboxymethylenebut-2-en-4-olide + H2O <=> 2,5-Dichloro-4-oxohex-2-enedioate (R06835, EC 3.1.1.45). Catalysed by carboxymethylenebutenolidase: NP80_317, NP80_3842, NP80_3867, NP80_5385.
  2,5-Dichloro-4-oxohex-2-enedioate <=> 2-Chloro-3-oxoadipate. 2,5-Dichloro-4-oxohex-2-enedioate + 2 NADH + 2 H+ <=> 2-Chloro-3-oxoadipate + Hydrochloric acid + 2 NAD+ (R06848, EC 1.3.1.32). Catalysed by maleylacetate reductase: NP80_5273, NP80_5282.
  4-Hydroxyphenacyl alcohol <=> 4-Hydroxybenzoate. 4-Hydroxyphenacyl alcohol + Oxygen <=> 4-Hydroxybenzoate + Formate (R01305, EC 1.13.11.41). Catalysed by 2,4'-dihydroxyacetophenone dioxygenase: NP80_1451, NP80_4320.
  1-Hydroxymethylnaphthalene <=> 1-Naphthaldehyde. 1-Hydroxymethylnaphthalene + NAD+ <=> 1-Naphthaldehyde + NADH + H+ (R06917, EC 1.1.1.1). Catalysed by alcohol dehydrogenase: NP80_1832; S-(hydroxymethyl)glutathione dehydrogenase / alcohol dehydrogenase: NP80_2745.
  (2-Naphthyl)methanol <=> 2-Naphthaldehyde. (2-Naphthyl)methanol + NAD+ <=> 2-Naphthaldehyde + NADH + H+ (R06927, EC 1.1.1.1). Catalysed by alcohol dehydrogenase: NP80_1832; S-(hydroxymethyl)glutathione dehydrogenase / alcohol dehydrogenase: NP80_2745.
  2-Phenylacetamide <=> Phenylacetic acid. 2-Phenylacetamide + H2O <=> Phenylacetic acid + Ammonia (R02540, EC 3.5.1.4). Catalysed by amidase: NP80_316, NP80_3637, NP80_4606.
  alpha-Oxo-benzeneacetic acid <=> Benzaldehyde. alpha-Oxo-benzeneacetic acid <=> Benzaldehyde + CO2 (R01764, EC 4.1.1.7). Catalysed by benzoylformate decarboxylase: NP80_2724.
  Thiobenzamide <=> Thiobenzamide S-oxide. Thiobenzamide + Oxygen + NADPH + H+ <=> Thiobenzamide S-oxide + NADP+ + H2O (R07836, EC 1.14.13.-). Catalysed by monooxygenase: NP80_3680.
  Thiobenzamide S-oxide <=> Thiobenzamide S,S-dioxide. Thiobenzamide S-oxide + NADPH + H+ + Oxygen <=> Thiobenzamide S,S-dioxide + NADP+ + H2O (R07837, EC 1.14.13.-). Catalysed by monooxygenase: NP80_3680.
  Benzamide <=> Benzoate. Benzamide + H2O <=> Benzoate + Ammonia (R05590, EC 3.5.1.4). Catalysed by amidase: NP80_316, NP80_3637, NP80_4606.
  Trinitrotoluene <=> 4-Hydroxylamino-2,6-dinitrotoluene. Trinitrotoluene + 2 NADPH + 2 H+ <=> 4-Hydroxylamino-2,6-dinitrotoluene + 2 NADP+ + H2O (R08014, EC 1.-.-.-). Catalysed by N-ethylmaleimide reductase: NP80_5198.
  Trinitrotoluene <=> 4-Hydroxylamino-2,6-dinitrotoluene. Trinitrotoluene + 2 NADH + 2 H+ <=> 4-Hydroxylamino-2,6-dinitrotoluene + 2 NAD+ + H2O (R08017, EC 1.-.-.-). Catalysed by N-ethylmaleimide reductase: NP80_5198.
  Trinitrotoluene <=> 2-Hydroxylamino-4,6-dinitrotoluene. Trinitrotoluene + 2 NADH + 2 H+ <=> 2-Hydroxylamino-4,6-dinitrotoluene + 2 NAD+ + H2O (R08042, EC 1.-.-.-). Catalysed by N-ethylmaleimide reductase: NP80_5198.
  2-Fluorobenzoate <=> 2-Fluorocyclohexadiene-cis,cis-1,2-diol-1-carboxylate. 2-Fluorobenzoate + NADH + H+ + Oxygen <=> 2-Fluorocyclohexadiene-cis,cis-1,2-diol-1-carboxylate + NAD+ (R08100, EC 1.14.12.10). Catalysed by benzoate/toluate 1,2-dioxygenase subunit alpha: NP80_3316; benzoate/toluate 1,2-dioxygenase subunit beta: benB; benzoate/toluate 1,2-dioxygenase reductase component: NP80_3314.
  2-Fluorobenzoate <=> 6-Fluorocyclohexadiene-cis,cis-1,2-diol-1-carboxylate. 2-Fluorobenzoate + NADH + H+ + Oxygen <=> 6-Fluorocyclohexadiene-cis,cis-1,2-diol-1-carboxylate + NAD+ (R08101, EC 1.14.12.10). Catalysed by benzoate/toluate 1,2-dioxygenase subunit alpha: NP80_3316; benzoate/toluate 1,2-dioxygenase subunit beta: benB; benzoate/toluate 1,2-dioxygenase reductase component: NP80_3314.
  3-Fluorocatechol <=> 2-Fluoro-cis,cis-muconate. 3-Fluorocatechol + Oxygen <=> 2-Fluoro-cis,cis-muconate (R08114, EC 1.13.11.1). Catalysed by catechol 1,2-dioxygenase: catA.
  5-Fluoromuconolactone <=> 2-Maleylacetate. 5-Fluoromuconolactone + H2O <=> 2-Maleylacetate + Hydrofluoric acid (R08120, EC 3.1.1.45). Catalysed by carboxymethylenebutenolidase: NP80_317, NP80_3842, NP80_3867, NP80_5385.
  4-Fluorocatechol <=> 3-Fluoro-cis,cis-muconate. 4-Fluorocatechol + Oxygen <=> 3-Fluoro-cis,cis-muconate (R08115, EC 1.13.11.1). Catalysed by catechol 1,2-dioxygenase: catA.
  3-Fluoro-cis,cis-muconate <=> 4-Fluoromuconolactone (R08116, EC 5.5.1.1). Catalysed by muconate cycloisomerase: NP80_3319, NP80_3760.
  4-Fluoromuconolactone <=> 2-Maleylacetate. 4-Fluoromuconolactone + H2O <=> 2-Maleylacetate + Hydrofluoric acid (R08121, EC 3.1.1.45). Catalysed by carboxymethylenebutenolidase: NP80_317, NP80_3842, NP80_3867, NP80_5385.
  3-Fluorobenzoate <=> 3-Fluorocyclohexadiene-cis,cis-1,2-diol-1-carboxylate. 3-Fluorobenzoate + NADH + Oxygen + H+ <=> 3-Fluorocyclohexadiene-cis,cis-1,2-diol-1-carboxylate + NAD+ (R08108, EC 1.14.12.10). Catalysed by benzoate/toluate 1,2-dioxygenase subunit alpha: NP80_3316; benzoate/toluate 1,2-dioxygenase subunit beta: benB; benzoate/toluate 1,2-dioxygenase reductase component: NP80_3314.
  3-Fluorocyclohexadiene-cis,cis-1,2-diol-1-carboxylate <=> 3-Fluorocatechol. 3-Fluorocyclohexadiene-cis,cis-1,2-diol-1-carboxylate + NAD+ <=> 3-Fluorocatechol + NADH + CO2 + H+ (R08111, EC 1.3.1.25). Catalysed by dihydroxycyclohexadiene carboxylate dehydrogenase: NP80_3313.
  3-Fluorobenzoate <=> 5-Fluorocyclohexadiene-cis,cis-1,2-diol-1-carboxylate. 3-Fluorobenzoate + NADH + H+ + Oxygen <=> 5-Fluorocyclohexadiene-cis,cis-1,2-diol-1-carboxylate + NAD+ (R08109, EC 1.14.12.10). Catalysed by benzoate/toluate 1,2-dioxygenase subunit alpha: NP80_3316; benzoate/toluate 1,2-dioxygenase subunit beta: benB; benzoate/toluate 1,2-dioxygenase reductase component: NP80_3314.
  5-Fluorocyclohexadiene-cis,cis-1,2-diol-1-carboxylate <=> 4-Fluorocatechol. 5-Fluorocyclohexadiene-cis,cis-1,2-diol-1-carboxylate + NAD+ <=> 4-Fluorocatechol + NADH + CO2 + H+ (R08112, EC 1.3.1.25). Catalysed by dihydroxycyclohexadiene carboxylate dehydrogenase: NP80_3313.
  4-Fluorobenzoate <=> 4-Fluorocyclohexadiene-cis,cis-1,2-diol-1-carboxylate. 4-Fluorobenzoate + NADH + H+ + Oxygen <=> 4-Fluorocyclohexadiene-cis,cis-1,2-diol-1-carboxylate + NAD+ (R08110, EC 1.14.12.10). Catalysed by benzoate/toluate 1,2-dioxygenase subunit alpha: NP80_3316; benzoate/toluate 1,2-dioxygenase subunit beta: benB; benzoate/toluate 1,2-dioxygenase reductase component: NP80_3314.
  4-Fluorocyclohexadiene-cis,cis-1,2-diol-1-carboxylate <=> 4-Fluorocatechol. 4-Fluorocyclohexadiene-cis,cis-1,2-diol-1-carboxylate + NAD+ <=> 4-Fluorocatechol + NADH + CO2 + H+ (R08113, EC 1.3.1.25). Catalysed by dihydroxycyclohexadiene carboxylate dehydrogenase: NP80_3313.
  L-Fucose <=> L-Fucono-1,5-lactone. L-Fucose + NAD+ <=> L-Fucono-1,5-lactone + NADH + H+ (R08926, EC 1.1.1.122). Catalysed by D-threo-aldose 1-dehydrogenase: NP80_5200.
  L-Fucono-1,5-lactone <=> L-Fuconate. L-Fucono-1,5-lactone + H2O <=> L-Fuconate (R10689, EC 3.1.1.120). Catalysed by L-fucono-1,5-lactonase: NP80_4938.
  L-Fuconate <=> 2-Dehydro-3-deoxy-L-fuconate. L-Fuconate <=> 2-Dehydro-3-deoxy-L-fuconate + H2O (R03688, EC 4.2.1.68). Catalysed by L-fuconate dehydratase: NP80_4943.
  2-Dehydro-3-deoxy-L-fuconate <=> 2,4-Diketo-3-deoxy-L-fuconate. 2-Dehydro-3-deoxy-L-fuconate + NAD+ <=> 2,4-Diketo-3-deoxy-L-fuconate + NADH + H+ (R10690, EC 1.1.1.434). Catalysed by 2-dehydro-3-deoxy-L-fuconate 4-dehydrogenase: NP80_4945.
  Tetrachlorocatechol <=> Tetrachloro-cis,cis-muconate. Tetrachlorocatechol + Oxygen <=> Tetrachloro-cis,cis-muconate (R09134, EC 1.13.11.1). Catalysed by catechol 1,2-dioxygenase: catA.
  2,3,5-Trichlorodienelactone <=> 2,3,5-Trichloromaleylacetate. 2,3,5-Trichlorodienelactone + H2O <=> 2,3,5-Trichloromaleylacetate (R09136, EC 3.1.1.45). Catalysed by carboxymethylenebutenolidase: NP80_317, NP80_3842, NP80_3867, NP80_5385.
  2,3,5-Trichloromaleylacetate <=> 2,4-Dichloro-3-oxoadipate. 2,3,5-Trichloromaleylacetate + 2 NADH + 2 H+ <=> 2,4-Dichloro-3-oxoadipate + 2 NAD+ + Hydrochloric acid (R09137, EC 1.3.1.32). Catalysed by maleylacetate reductase: NP80_5273, NP80_5282.
  2,3,5-Trichloromaleylacetate <=> 2,4-Dichloro-3-oxoadipate. 2,3,5-Trichloromaleylacetate + 2 NADPH + 2 H+ <=> 2,4-Dichloro-3-oxoadipate + 2 NADP+ + Hydrochloric acid (R09138, EC 1.3.1.32). Catalysed by maleylacetate reductase: NP80_5273, NP80_5282.
  3-Chloro-2-methyldienelactone <=> 3-Chloro-2-methylmaleylacetate. 3-Chloro-2-methyldienelactone + H2O <=> 3-Chloro-2-methylmaleylacetate (R09220, EC 3.1.1.45). Catalysed by carboxymethylenebutenolidase: NP80_317, NP80_3842, NP80_3867, NP80_5385.
  2-Chloro-5-methyl-cis-dienelactone <=> 2-Chloro-5-methylmaleylacetate. 2-Chloro-5-methyl-cis-dienelactone + H2O <=> 2-Chloro-5-methylmaleylacetate (R09222, EC 3.1.1.45). Catalysed by carboxymethylenebutenolidase: NP80_317, NP80_3842, NP80_3867, NP80_5385.
  2-Chloro-5-methylmaleylacetate <=> 5-Methylmaleylacetate. 2-Chloro-5-methylmaleylacetate + NADH + H+ <=> 5-Methylmaleylacetate + NAD+ + Hydrochloric acid (R09223, EC 1.3.1.32). Catalysed by maleylacetate reductase: NP80_5273, NP80_5282.
  5-Methylmaleylacetate <=> 2-Methyl-3-oxoadipate. 5-Methylmaleylacetate + NADH + H+ <=> 2-Methyl-3-oxoadipate + NAD+ (R09224, EC 1.3.1.32). Catalysed by maleylacetate reductase: NP80_5273, NP80_5282.
  Gallate <=> (1E)-4-Oxobut-1-ene-1,2,4-tricarboxylate. Gallate + Oxygen <=> (1E)-4-Oxobut-1-ene-1,2,4-tricarboxylate (R09565, EC 1.13.11.57). Catalysed by gallate dioxygenase: NP80_5253.
  Ethanol <=> Acetaldehyde. Ethanol + Ubiquinone <=> Acetaldehyde + Ubiquinol (R09479, EC 1.1.5.5). Catalysed by alcohol dehydrogenase (quinone), cytochrome c subunit: NP80_4252, NP80_4400, NP80_5569.
  1D-chiro-Inositol <=> 1-Keto-D-chiro-inositol. 1D-chiro-Inositol + NAD+ <=> 1-Keto-D-chiro-inositol + NADH + H+ (R09951, EC 1.1.1.369). Catalysed by myo-inositol 2-dehydrogenase / D-chiro-inositol 1-dehydrogenase: NP80_1509, iolG.
  1-Keto-D-chiro-inositol <=> 2,4,6/3,5-Pentahydroxycyclohexanone (R09952, EC 5.3.99.11). Catalysed by 2-keto-myo-inositol isomerase: NP80_2820.
  5-Androstene-3,17-dione <=> Androstenedione (R09955, EC 5.3.3.1). Catalysed by steroid Delta-isomerase: NP80_3306.
  Methanesulfonic acid <=> Sulfite. Methanesulfonic acid + Reduced FMN + Oxygen <=> FMN + Sulfite + H2O + Formaldehyde (R10206, EC 1.14.14.34, 1.14.14.5). Catalysed by FMN reductase: NP80_5057, msuE (NP80_5311); alkanesulfonate monooxygenase: ssuD (NP80_1665), NP80_4284.
  beta-L-Fucopyranose <=> L-Fucono-1,5-lactone. beta-L-Fucopyranose + NADP+ <=> L-Fucono-1,5-lactone + NADPH + H+ (R13105, EC 1.1.1.435). Catalysed by L-fucose dehydrogenase: NP80_4942.
  3,24-Dioxocholest-4-en-26-oyl-CoA <=> 3-Oxochol-4-en-24-oyl-CoA. 3,24-Dioxocholest-4-en-26-oyl-CoA + CoA <=> 3-Oxochol-4-en-24-oyl-CoA + Propanoyl-CoA (R13467, EC 2.3.1.16). Catalysed by acetyl-CoA acyltransferase: NP80_2853.
  3,22-Dioxochol-4-en-24-oyl-CoA <=> 3-Oxopregnene-20-carboxyl-CoA. 3,22-Dioxochol-4-en-24-oyl-CoA + CoA <=> 3-Oxopregnene-20-carboxyl-CoA + Acetyl-CoA (R13471, EC 2.3.1.16). Catalysed by acetyl-CoA acyltransferase: NP80_2853.
  3-[(3aS,4S,5R,7aS)-5-Hydroxy-7a-methyl-1-oxooctahydro-1H-inden-4-yl]-3-oxopropanoyl-CoA <=> (3aS,4S,5R,7aS)-5-Hydroxy-7a-methyl-1-oxooctahydro-1H-indene-4-carboxyl-CoA + Acetyl-CoA. 3-[(3aS,4S,5R,7aS)-5-Hydroxy-7a-methyl-1-oxooctahydro-1H-inden-4-yl]-3-oxopropanoyl-CoA + CoA <=> (3aS,4S,5R,7aS)-5-Hydroxy-7a-methyl-1-oxooctahydro-1H-indene-4-carboxyl-CoA + Acetyl-CoA (R13479, EC 2.3.1.16). Catalysed by acetyl-CoA acyltransferase: NP80_2853.
  9-Carboxy-6-methyl-3,7-dioxononanoyl-CoA <=> 7-Carboxy-4-methyl-5-oxoheptanoyl-CoA. 9-Carboxy-6-methyl-3,7-dioxononanoyl-CoA + CoA <=> 7-Carboxy-4-methyl-5-oxoheptanoyl-CoA + Acetyl-CoA (R13483, EC 2.3.1.16). Catalysed by acetyl-CoA acyltransferase: NP80_2853.
  Guanidine <=> Carboxyguanidine. ATP + Guanidine + HCO3- <=> ADP + Orthophosphate + Carboxyguanidine (R13626, EC 6.3.4.26). Catalysed by urea/guanidine carboxylase: NP80_3056.

[Other genes on the map]
  NP80_5138: hypothetical protein [K02431; EC 5.1.3.29]
  fdx (NP80_2239): ferredoxin, 2Fe-2S type, ISC system [K04755]
  sfnG (NP80_5310): dimethyl sulfone monooxygenase SfnG [K17228; EC 1.14.14.35]
  NP80_3343: P-hydroxycinnamoyl CoA hydratase/lyase [K18383; EC 4.1.2.61]

[Modules complete in this genome]
  Pentose phosphate pathway (Pentose phosphate cycle) (M00004)
  Pentose phosphate pathway, oxidative phase, glucose-6P => ribulose-5P (M00006)
  Pentose phosphate pathway, non-oxidative phase, fructose-6P => ribose-5P (M00007)
  Entner-Doudoroff pathway, glucose-6P => glyceraldehyde-3P + pyruvate (M00008)
  Assimilatory sulfate reduction, sulfate => H2S (M00176)
  Homoprotocatechuate degradation, homoprotocatechuate => 2-oxohept-3-enedioate (M00533)
  Dissimilatory nitrate reduction, nitrate => ammonia (M00530)
  Benzoate degradation, benzoate => catechol / methylbenzoate => methylcatechol (M00551)
  Nicotinate degradation, nicotinate => fumarate (M00622)
  Anthranilate degradation, anthranilate => catechol (M00637)
  Catechol ortho-cleavage, catechol => 3-oxoadipate (M00568)
  CAM (Crassulacean acid metabolism), dark (M00168)
  Ectoine degradation, ectoine => aspartate (M00919)
  Methylcitrate cycle (M00982)

[Related pathways]
  Glycolysis / Gluconeogenesis; Citrate cycle (TCA cycle); Pentose phosphate pathway; Fructose and mannose metabolism; Ascorbate and aldarate metabolism; Purine metabolism; Glycine, serine and threonine metabolism; Lysine biosynthesis; Lysine degradation; Tyrosine metabolism; Phenylalanine metabolism; Chlorocyclohexane and chlorobenzene degradation; Benzoate degradation; Fluorobenzoate degradation; Phosphonate and phosphinate metabolism; Inositol phosphate metabolism; Pyruvate metabolism; Dioxin degradation; Xylene degradation; Toluene degradation; Chloroalkane and chloroalkene degradation; Naphthalene degradation; Aminobenzoate degradation; Glyoxylate and dicarboxylate metabolism; Nitrotoluene degradation; Styrene degradation; Methane metabolism; Carbon fixation by Calvin cycle; Other carbon fixation pathways; Vitamin B6 metabolism; Nicotinate and nicotinamide metabolism; Limonene degradation; Pinene, camphor and geraniol degradation; Nitrogen metabolism; Sulfur metabolism; Caprolactam degradation; Steroid degradation
